draft (petemeng/metagenomics-best-practices): Purine and Pyrimidine Biosynthesis
Organism: an organism or community that the file does not name
25 reactions and 29 genes.
The model file names no subsystems; reactions are grouped by the subsystem or pathway that their identifiers have in BiGG, VMH, KEGG or MetaCyc, so a group may be only a fragment of its pathway.

1. Adenylosuccinate synthase, EC 6.3.4.4
   L-Aspartate + GTP + IMP => N6-(1,2-Dicarboxyethyl)-AMP + GDP + 2 H+ + Phosphate  (cytosol)
   Genes: TRUNC_100__k141_10972_66

2. Adenylsuccinate lyase, EC 4.3.2.2
   N6-(1,2-Dicarboxyethyl)-AMP <=> AMP + Fumarate  (cytosol)
   Genes: TRUNC_100__k141_51470_9

3. Adenylosuccinate lyase, EC 4.3.2.2
   (S)-2-[5-Amino-1-(5-phospho-D-ribosyl)imidazole-4-carboxamido]succinate <=> 5-Amino-1-(5-Phospho-D-ribosyl)imidazole-4-carboxamide + Fumarate  (cytosol)
   Genes: TRUNC_100__k141_51470_9

4. Phosphoribosylaminoimidazolecarboxamide formyltransferase, EC 2.1.2.3
   10-Formyltetrahydrofolate + 5-Amino-1-(5-Phospho-D-ribosyl)imidazole-4-carboxamide <=> 5-Formamido-1-(5-phospho-D-ribosyl)imidazole-4-carboxamide + 5,6,7,8-Tetrahydrofolate  (cytosol)
   Genes: TRUNC_100__k141_16170_20

5. IMP cyclohydrolase, EC 2.1.2.3, 3.5.4.10
   H2O + IMP <=> 5-Formamido-1-(5-phospho-D-ribosyl)imidazole-4-carboxamide  (cytosol)
   Genes: TRUNC_100__k141_16170_20

6. Phosphoribosylglycinamide formyltransferase, EC 2.1.2.2
   10-Formyltetrahydrofolate + N1-(5-Phospho-D-ribosyl)glycinamide <=> N2-Formyl-N1-(5-phospho-D-ribosyl)glycinamide + H+ + 5,6,7,8-Tetrahydrofolate  (cytosol)
   Genes: TRUNC_100__k141_20443_125

7. Phosphoribosylformylglycinamidine synthase, EC 6.3.5.3
   ATP + N2-Formyl-N1-(5-phospho-D-ribosyl)glycinamide + L-Glutamine + H2O => ADP + 2-(Formamido)-N1-(5-phospho-D-ribosyl)acetamidine + L-Glutamate + 2 H+ + Phosphate  (cytosol)
   Genes: TRUNC_100__k141_20443_57

8. Phosphoribosylaminoimidazole synthase, EC 6.3.3.1
   ATP + 2-(Formamido)-N1-(5-phospho-D-ribosyl)acetamidine => ADP + 5-amino-1-(5-phospho-D-ribosyl)imidazole + H+ + Phosphate  (cytosol)
   Genes: TRUNC_100__k141_20443_126

9. Phosphoribosylaminoimidazole carboxylase, EC 6.3.4.18
   5-amino-1-(5-phospho-D-ribosyl)imidazole + ATP + Bicarbonate => 5-phosphoribosyl-5-carboxyaminoimidazole + ADP + H+ + Phosphate  (cytosol)
   Genes: TRUNC_100__k141_16170_29

10. Phosphoribosylaminoimidazole carboxylase (mutase rxn), EC 5.4.99.18
   5-amino-1-(5-phospho-D-ribosyl)imidazole-4-carboxylate <=> 5-phosphoribosyl-5-carboxyaminoimidazole  (cytosol)
   Genes: TRUNC_100__k141_16170_28

11. Fumarate dependent DHORD, EC 1.3.98.1
   (S)-Dihydroorotate + Fumarate => Orotate + Succinate  (cytosol)
   Genes: TRUNC_100__k141_42102_7

12. Orotate phosphoribosyltransferase, EC 2.4.2.10
   Orotidine 5'-phosphate + Diphosphate <=> Orotate + 5-Phospho-alpha-D-ribose 1-diphosphate  (cytosol)
   Genes: TRUNC_100__k141_38121_6

13. Glutamine phosphoribosyldiphosphate amidotransferase, EC 2.4.2.14
   L-Glutamine + H2O + 5-Phospho-alpha-D-ribose 1-diphosphate => L-Glutamate + Diphosphate + 5-Phospho-beta-D-ribosylamine  (cytosol)
   Genes: TRUNC_100__k141_21507_11

14. Phosphoribosylglycinamide synthase, EC 6.3.4.13
   ATP + Glycine + 5-Phospho-beta-D-ribosylamine <=> ADP + N1-(5-Phospho-D-ribosyl)glycinamide + H+ + Phosphate  (cytosol)
   Genes: TRUNC_100__k141_16170_19

15. Aspartate carbamoyltransferase, EC 2.1.3.2
   L-Aspartate + Carbamoyl phosphate => N-Carbamoyl-L-aspartate + H+ + Phosphate  (cytosol)
   Genes: TRUNC_100__k141_45374_34 and TRUNC_100__k141_45374_35

16. Dihydroorotase, EC 3.5.2.3
   (S)-Dihydroorotate + H2O <=> N-Carbamoyl-L-aspartate + H+  (cytosol)
   Genes: TRUNC_100__k141_11329_12 or TRUNC_100__k141_3299_5

17. CTP synthase (glutamine), EC 6.3.4.2
   ATP + L-Glutamine + H2O + UTP => ADP + CTP + L-Glutamate + 2 H+ + Phosphate  (cytosol)
   Genes: TRUNC_100__k141_16170_8

18. Dihydoorotic acid dehydrogenase (quinone8)
   (S)-Dihydroorotate + Ubiquinone-8 => Orotate + Ubiquinol-8  (cytosol)
   Genes: TRUNC_100__k141_42102_7

19. Dihydroorotic acid (menaquinone-8)
   (S)-Dihydroorotate + Menaquinone 8 => Menaquinol 8 + Orotate  (cytosol)
   Genes: TRUNC_100__k141_42102_7

20. IMP dehydrogenase, EC 1.1.1.205
   H2O + IMP + NAD+ => H+ + NADH + Xanthosine 5'-phosphate  (cytosol)
   Genes: TRUNC_100__k141_10972_35 or TRUNC_100__k141_20443_135 or TRUNC_100__k141_3299_54 or TRUNC_100__k141_48689_6

21. GMP synthase, EC 6.3.5.2
   ATP + Ammonium + Xanthosine 5'-phosphate => AMP + GMP + 2 H+ + Diphosphate  (cytosol)
   Genes: TRUNC_100__k141_20443_134 or TRUNC_100__k141_21507_125

22. GMP synthase, EC 6.3.5.2
   ATP + L-Glutamine + H2O + Xanthosine 5'-phosphate => AMP + L-Glutamate + GMP + 2 H+ + Diphosphate  (cytosol)
   Genes: TRUNC_100__k141_20443_134 or TRUNC_100__k141_21507_125

23. Orotidine-5'-phosphate decarboxylase, EC 4.1.1.23
   H+ + Orotidine 5'-phosphate => CO2 + UMP  (cytosol)
   Genes: TRUNC_100__k141_51470_17

24. Phosphoribosylaminoimidazolesuccinocarboxamide synthase, EC 6.3.2.6
   5-amino-1-(5-phospho-D-ribosyl)imidazole-4-carboxylate + L-Aspartate + ATP => (S)-2-[5-Amino-1-(5-phospho-D-ribosyl)imidazole-4-carboxamido]succinate + ADP + H+ + Phosphate  (cytosol)
   Genes: TRUNC_100__k141_16170_30

25. YUMP synthetase
   Alpha-D-Ribose 5-phosphate + Uracil <=> H2O + Pseudouridine 5 phosphate  (cytosol)
   Genes: TRUNC_100__k141_49171_29 or (TRUNC_100__k141_20443_43 and TRUNC_100__k141_23338_36 and TRUNC_100__k141_50134_67)